Adenine and Adenosine Salvage III (PW686847)

Organism: Pyramidobacter piscolens W5455
Category: Metabolic
Propagated by homology from PW002072

Summary:
Adenosine is first incorporated into the cytosol through either a nupG or a nupC transporter. Once in the cytosol, adenosine is degraded into adenine by reacting with a water and a adenosine nucleosidase, releasing a D-ribofuranose and a adenine. The adenine then reacts with a PRPP through a adenine phosphoribosyltransferase resulting in the release of a pyrophosphate and an AMP . The AMP in turn reacts with a water molecule through a AMP nucleosidase resulting in the release of a D-ribofuranose 5-phosphate and a adenine.